Organism: Saccharomyces cerevisiae S288C
Source: YMDB

Reactions of these enzymes among the pathway's metabolites
1. PA(14:1(11Z)/18:1(9Z)) + Hydrogen Ion + Cytidine triphosphate => Pyrophosphate + CDP-DG(14:1(11Z)/18:1(9Z)); enzyme: Phosphatidate cytidylyltransferase (CDS1), Phosphatidate cytidylyltransferase, mitochondrial (TAM41)
2. CDP-DG(14:1(11Z)/18:1(9Z)) + Glycerol 3-phosphate => PGP(14:1(11Z)/18:1(9Z)) + Hydrogen Ion + Cytidine monophosphate; enzyme: CDP-diacylglycerol--glycerol-3-phosphate 3-phosphatidyltransferase (PGS1)
3. PGP(14:1(11Z)/18:1(9Z)) + Water => Phosphate + PG(14:1(11Z)/18:1(9Z)); enzyme: Phosphatidylglycerophosphatase GEP4, mitochondrial (GEP4)
4. PG(14:1(11Z)/18:1(9Z)) + CDP-DG(14:1(11Z)/18:1(9Z)) => Cytidine monophosphate + Hydrogen Ion + CL(14:1(11Z)/18:1(9Z)/14:1(11Z)/18:1(9Z)); enzyme: Cardiolipin synthase (CRD1)
5. CL(14:1(11Z)/18:1(9Z)/14:1(11Z)/18:1(9Z)) => 1-MLCL(0:0/16:0/16:0/16:0); enzyme: Cld1p (N1P9W4)
6. 2-MLCL(16:0/16:0/16:0/0:0) => CL(14:1(11Z)/18:1(9Z)/14:1(11Z)/18:1(9Z)); enzyme: Taz1p (N1NWI7)

Proteins
Probable 1-acyl-sn-glycerol-3-phosphate acyltransferase (SLC1, YDL052C, P33333); Glycerol-3-phosphate O-acyltransferase 1 (GPT1, YBL011W, P32784); Glycerol-3-phosphate O-acyltransferase 2 (GPT2, YKR067W, P36148); Lysophospholipid acyltransferase (ALE1, YOR175C, Q08548); CDP-diacylglycerol--glycerol-3-phosphate 3-phosphatidyltransferase (PGS1, YCL004W, P25578); Phosphatidate cytidylyltransferase (CDS1, YBR029C, P38221); Cardiolipin synthase (CRD1, YDL142C, Q07560); Lipase 5 (TGL5, YOR081C, Q12043); Lipase 4 (TGL4, YKR089C, P36165); Phosphatidylglycerophosphatase GEP4, mitochondrial (GEP4, YHR100C, P38812); Taz1p (N1NWI7); Cld1p (N1P9W4); Mitochondrial distribution and morphology protein 35 (MDM35, YKL053C-A, O60200); Mitochondrial distribution and morphology protein 10 (MDM10, YAL010C, P18409); Maintenance of mitochondrial morphology protein 1 (MMM1, YLL006W, P41800); Mitochondrial distribution and morphology protein 34 (MDM34, YGL219C, P53083); Phosphatidate cytidylyltransferase, mitochondrial (TAM41, YGR046W, P53230); Protein UPS1, mitochondrial (UPS1, YLR193C, Q05776); Lysophosphatidic acid:oleoyl-CoA acyltransferase 1 (LOA1, YPR139C, Q06508); Mitochondrial distribution and morphology protein 12 (MDM12, YOL009C, Q92328)

Metabolites
Coenzyme A; Glycerol 3-phosphate; Pyrophosphate; LPA(16:0/0:0); Cytidine triphosphate; Palmityl-CoA; Dihydroxyacetone phosphate; Cytidine monophosphate; NADPH; NADP; hexadec-2-enoyl-CoA; palmitoyl-CoA; hydron; water; phosphate; PA(16:0/16:1(9Z)); CL(14:1(11Z)/18:1(9Z)/14:1(11Z)/18:1(9Z)); 1-MLCL(0:0/16:0/16:0/16:0); 2-MLCL(16:0/16:0/16:0/0:0); CDP-DG(14:1(11Z)/18:1(9Z)); PA(14:1(11Z)/18:1(9Z)); PGP(14:1(11Z)/18:1(9Z)); PG(14:1(11Z)/18:1(9Z)); Glycerone phosphate

Pathway: Cardiolipin Biosynthesis CL(14:1(11Z)/18:1(9Z)/14:1(11Z)/18:1(9Z)) (PW010297)